Lahtvee2016 - Automatically generated model for S. cerevisiae - osmo200_3 (BioModels MODEL1511100011): Cysteine metabolism
Organism: Saccharomyces cerevisiae
9 reactions.

- ADP + sulfate -> 5'-adenylyl sulfate + phosphate in the cytosol. ADP-sulfurylase (EC 2.7.7.5), no gene assigned.
- 5'-adenylyl sulfate + ATP -> ADP + 3'-phospho-5'-adenylyl sulfate in the cytosol. Adenylyl-sulfate kinase (EC 2.7.1.25), no gene assigned.
- 3'-phospho-5'-adenylyl sulfate + reduced thioredoxin -> adenosine 3',5'-bisphosphate + sulfite + oxidized thioredoxin in the cytosol. Phosphoadenosine phosphosulfate reductase (EC 1.8.4.8), no gene assigned.
- adenosine 3',5'-bisphosphate + H2O -> AMP + phosphate in the cytosol. 3'(2'),5'-bisphosphate nucleotidase (EC 3.1.3.7), no gene assigned.
- 3 NADPH + sulfite <-> 3 NADP(+) + H2S + 3 H2O in the cytosol. Sulfite reductase [NADPH] subunit beta (EC 1.8.1.2), no gene assigned.
- O-acetyl-L-serine + H2S -> acetate + L-cysteine in the cytosol. Putative cysteine synthase (EC 2.5.1.47), no gene assigned.
- acetyl-CoA + L-homoserine <-> CoA + O-acetyl-L-homoserine in the cytosol. Homoserine O-acetyltransferase (EC 2.3.1.31), no gene assigned.
- ATP + sulfate -> 5'-adenylyl sulfate + diphosphate in the cytosol. Sulfate adenylyltransferase (EC 2.7.7.4), no gene assigned.
- acetyl-CoA + L-serine -> CoA + O-acetyl-L-serine in the cytosol. Serine transacetylase (EC 2.3.1.30), no gene assigned.